Nucleotide salvage pathway in an organism or community that the file does not name
Subsystem of Pseudomonas_E_yamanorum_MAG_02_testmultiplegenomes (TheMEMOLab/SalmonMicrobialGenomeAtlas_SMGA), a genome-scale metabolic model of an organism or community that the file does not name. It holds 4 reactions and 3 genes.

1. Adenine Phosphoribosyltransferase, EC 2.4.2.7, 2.4.2.8
   Adenine + 5-Phospho-alpha-D-ribose 1-diphosphate => AMP + Diphosphate  (cytosol)
   Genes: Pseudomonas_E_yamanorum_MAG_02__testmultiplegenomes.RAST.CDS.4748

2. Guanine Phosphoribosyltransferase, EC 2.4.2.22, 2.4.2.7, 2.4.2.8
   Guanine + 5-Phospho-alpha-D-ribose 1-diphosphate => GMP + Diphosphate  (cytosol)
   Genes: Pseudomonas_E_yamanorum_MAG_02__testmultiplegenomes.RAST.CDS.4691

3. Hypoxanthine Phosphoribosyltransferase (Hypoxanthine), EC 2.4.2.8
   Hypoxanthine + 5-Phospho-alpha-D-ribose 1-diphosphate => IMP + Diphosphate  (cytosol)
   Genes: Pseudomonas_E_yamanorum_MAG_02__testmultiplegenomes.RAST.CDS.4691

4. uracil phosphoribosyltransferase, EC 2.4.2.9
   5-Phospho-alpha-D-ribose 1-diphosphate + uracil => Diphosphate + UMP  (cytosol)
   Genes: Pseudomonas_E_yamanorum_MAG_02__testmultiplegenomes.RAST.CDS.4692

Genes: Pseudomonas_E_yamanorum_MAG_02__testmultiplegenomes.RAST.CDS.4748, Pseudomonas_E_yamanorum_MAG_02__testmultiplegenomes.RAST.CDS.4691, Pseudomonas_E_yamanorum_MAG_02__testmultiplegenomes.RAST.CDS.4692